28116.7 (emmamglass/PATHGENN): Metabolism of xenobiotics by cytochrome P450
Organism: Bacteroides ovatus
20 reactions and 3 genes.
The model file names no subsystems; reactions are grouped by the subsystem or pathway that their identifiers have in BiGG, VMH, KEGG or MetaCyc, so a group may be only a fragment of its pathway.
Identifiers like bfr:BF1290 are KEGG genes, often of other species, which seem to stand in for this genome's matching genes.

1. Trichloroethanol:NAD+ oxidoreductase, EC 1.1.1.1
   Chloral hydrate + NADH + H+ ⇌ Trichloroethanol + H2O + NAD  (cytosol)
   Genes: bfr:BF1290

2. glutathione-S-transferase, EC 2.5.1.18
   2,3-Epoxyaflatoxin B1 + GSH ⇌ Aflatoxin B1exo-8,9-epoxide-GSH  (cytosol)
   Genes: ges:VT84_03795 or mrm:A7982_02346

3. 1,1-Dichloroethylene-Epoxide:Glutathione S-(Chloroepoxyethyl)Transferase [2-(S-Glutathionyl)Acetyl-Chloride-Forming], EC 2.5.1.18
   2,2-Dichlorooxirane + GSH ⇌ 2-(S-Glutathionyl)acetyl chloride + Cl- + H+  (cytosol)
   Genes: ges:VT84_03795 or mrm:A7982_02346

4. Trichloroethene:Glutathione S-(1,2-Dichlorovinyl)Transferase, EC 2.5.1.18
   TCE + GSH ⇌ DCVG + H+ + Cl-  (cytosol)
   Genes: ges:VT84_03795 or mrm:A7982_02346

5. 2-(S-Glutathionyl)Acetyl-Chloride:Glutathione 2-(S-Glutathionyl)Acetyltransferase, EC 2.5.1.18
   GSH + 2-(S-Glutathionyl)acetyl chloride ⇌ 2-(S-Glutathionyl)acetyl glutathione + H+ + Cl-  (cytosol)
   Genes: ges:VT84_03795 or mrm:A7982_02346

6. Chloroacetyl-Chloride:Glutathione S-Chloroacetyltransferase, EC 2.5.1.18
   Chloroacetyl chloride + GSH ⇌ S-(2-Chloroacetyl)glutathione + H+ + Cl-  (cytosol)
   Genes: ges:VT84_03795 or mrm:A7982_02346

7. 1-Nitro-5-Hydroxy-6-Glutathionyl-5,6-Dihydronaphthalene Glutathione-Lyase (Epoxide-Forming), EC 2.5.1.18
   1-Nitronaphthalene-5,6-oxide + GSH ⇌ 1-Nitro-5-hydroxy-6-glutathionyl-5,6-dihydronaphthalene  (cytosol)
   Genes: ges:VT84_03795 or mrm:A7982_02346

8. 1-Nitro-7-Hydroxy-8-Glutathionyl-7,8-Dihydronaphthalene Glutathione-Lyase (Epoxide-Forming), EC 2.5.1.18
   1-Nitronaphthalene-7,8-oxide + GSH ⇌ 1-Nitro-7-hydroxy-8-glutathionyl-7,8-dihydronaphthalene  (cytosol)
   Genes: ges:VT84_03795 or mrm:A7982_02346

9. 2,3-Dihydro-2-S-Glutathionyl-3-Hydroxy Bromobenzene Glutathione-Lyase (Epoxide-Forming), EC 2.5.1.18
   Bromobenzene-2,3-oxide + GSH ⇌ 2,3-Dihydro-2-S-glutathionyl-3-hydroxy bromobenzene  (cytosol)
   Genes: ges:VT84_03795 or mrm:A7982_02346

10. 7,8-dihydro-7-hydroxy-8-S-glutathionyl-benzo[a]pyrene hydrolase, EC 2.5.1.18
   Benzo[a]pyrene-cis-7,8-dihydrodiol + GSH ⇌ 7,8-Dihydro-7-hydroxy-8-S-glutathionyl-benzo[a]pyrene + H2O  (cytosol)
   Genes: ges:VT84_03795 or mrm:A7982_02346

11. (1S)-Hydroxy-(2S)-Glutathionyl-1,2-Dihydronaphthalene Glutathione-Lyase (Epoxide-Forming), EC 2.5.1.18
   (1S,2R)-Naphthalene epoxide + GSH ⇌ (1S)-Hydroxy-(2S)-glutathionyl-1,2-dihydronaphthalene  (cytosol)
   Genes: ges:VT84_03795 or mrm:A7982_02346

12. S-(2,2-Dichloro-1-Hydroxy)Ethyl-Glutathione 2,2-Dichloroacetaldehyde-Lyase (Glutathione-Forming), EC 2.5.1.18
   2,2-Dichloroacetaldehyde + GSH ⇌ S-(2,2-Dichloro-1-hydroxy)ethyl glutathione  (cytosol)
   Genes: ges:VT84_03795 or mrm:A7982_02346

13. 4,5-Dihydro-4-Hydroxy-5-S-Glutathionyl-Benzo[A]Pyrene Glutathione-Lyase (Epoxide-Forming), EC 2.5.1.18
   Benzo[a]pyrene-4,5-oxide + GSH ⇌ 4,5-Dihydro-4-hydroxy-5-S-glutathionyl-benzo[a]pyrene  (cytosol)
   Genes: ges:VT84_03795 or mrm:A7982_02346

14. 2-Bromoacetaldehyde:Glutathione S-(Formylmethyl)Transferase, EC 2.5.1.18
   2-Bromoacetaldehyde + GSH ⇌ HBr + S-(Formylmethyl)glutathione + H+  (cytosol)
   Genes: ges:VT84_03795 or mrm:A7982_02346

15. 1,2-Dibromoethane:Glutathione Ethylenetransferase, EC 2.5.1.18
   1,2-Dibromoethane + GSH ⇌ Glutathione episulfonium ion + H+ + 2 HBr  (cytosol)
   Genes: ges:VT84_03795 or mrm:A7982_02346

16. (1R)-Glutathionyl-(2R)-Hydroxy-1,2-Dihydronaphthalene Glutathione-Lyase (Epoxide-Forming), EC 2.5.1.18
   GSH + (1S,2R)-Naphthalene epoxide ⇌ (1R)-Glutathionyl-(2R)-hydroxy-1,2-dihydronaphthalene  (cytosol)
   Genes: ges:VT84_03795 or mrm:A7982_02346

17. 3,4-Dihydro-3-Hydroxy-4-S-Glutathionyl Bromobenzene Glutathione-Lyase (Epoxide-Forming), EC 2.5.1.18
   Bromobenzene-3,4-oxide + GSH ⇌ 3,4-Dihydro-3-hydroxy-4-S-glutathionyl bromobenzene  (cytosol)
   Genes: ges:VT84_03795 or mrm:A7982_02346

18. 1-Nitro-5-Glutathionyl-6-Hydroxy-5,6-Dihydronaphthalene Glutathione-Lyase (Epoxide-Forming), EC 2.5.1.18
   GSH + 1-Nitronaphthalene-5,6-oxide ⇌ 1-Nitro-5-glutathionyl-6-hydroxy-5,6-dihydronaphthalene  (cytosol)
   Genes: ges:VT84_03795 or mrm:A7982_02346

19. (1R)-Hydroxy-(2R)-Glutathionyl-1,2-Dihydronaphthalene Glutathione-Lyase (Epoxide-Forming), EC 2.5.1.18
   (1R,2S)-Naphthalene epoxide + GSH ⇌ (1R)-Hydroxy-(2R)-glutathionyl-1,2-dihydronaphthalene  (cytosol)
   Genes: ges:VT84_03795 or mrm:A7982_02346

20. 1-Nitro-7-Glutathionyl-8-Hydroxy-7,8-Dihydronaphthalene Glutathione-Lyase (Epoxide-Forming), EC 2.5.1.18
   GSH + 1-Nitronaphthalene-7,8-oxide ⇌ 1-Nitro-7-glutathionyl-8-hydroxy-7,8-dihydronaphthalene  (cytosol)
   Genes: ges:VT84_03795 or mrm:A7982_02346

Genes: bfr:BF1290, ges:VT84_03795, mrm:A7982_02346